The Consensus Genome-Scale Metabolic Model of Yeast (hongzhonglu/digital_cell_course): Alternate carbon metabolism
Organism: Saccharomyces cerevisiae S288C
5 reactions and 1 gene.

reaction | equation | compartment | EC | gene rule | PMID
r_4220: 4-nitrophenyl phosphate phosphohydrolase | H2O + 4-nitrophenyl phosphate ⇌ H+ + phosphate + 4-nitrophenol | cytoplasm | 3.1.3.41 | PHO13 [YDL236W] | -
r_4390: beta-glucosidase (methyl-alpha-D-glucoside) | H2O + methyl alpha-D-glucopyranoside ⇌ D-glucose + methanol | cytoplasm | 3.2.1.21 | - | -
r_4491: arabinose reductase (D-arabinose) | D-arabinose + H+ + NADPH → NADP(+) + D-arabinitol | cytoplasm | - | - | -
r_4569: Carboxylic ester hydrolases | acetate + H+ + Hydroquinone → H2O + 4-hydroxyphenyl acetate | cytoplasm | 3.1.1.-, 3.1.1.2 | - | -
r_4575: 3-oxopropanoate carboxy-lyase | H+ + 3-oxopropanoate → acetaldehyde + CO2 | cytoplasm | 4.1.1.-, 4.2.1.155 | - | -